523796.83 (emmamglass/PATHGENN): Fatty Acid Degradation
Organism: Staphylococcus aureus subsp. aureus ST398
7 reactions and 13 genes.
The model file names no subsystems; reactions are grouped by the subsystem or pathway that their identifiers have in BiGG, VMH, KEGG or MetaCyc, so a group may be only a fragment of its pathway.
Gene identifiers with a prefix, such as sud:ST398NM01_0686, appear to be sequence matches in KEGG and can belong to other species.

reaction | equation | compartment | EC | gene rule | PMID
rxn05871_c: primary_alcohol:NAD+ oxidoreductase | 1-Alcohol + NAD ⇌ NADH + H+ + RCHO | cytosol | 1.1.1.1, 1.1.1.71 | sud:ST398NM01_0686 or sau:SA0143 or bals:HWV54_06770 or reh:H16_B1699 | -
rxn15053_c: Aldehyde:NAD+ oxidoreductase | RCHO + H2O + NAD ⇌ Fatty acid + NADH + 2 H+ | cytosol | 1.2.1.3, 1.2.1.5 | sud:ST398NM01_0181 or sar:SAR2013 or sud:ST398NM01_2164 | -
rxn31210_c: Acetyl-Coa C-Acyltransferase, Putative / 3-Ketoacyl-Coa Thiolase, Putative | 2 Acetyl-CoA ⇌ Acetoacetyl-CoA + CoA | cytosol | 2.3.1.9 | sud:ST398NM01_0434 or sug:SAPIG0650 | -
rxn27455_c: Long-Chain-3-Hydroxyacyl-Coa Dehydrogenase | NAD + (S)-3-Hydroxybutyryl-CoA ⇌ NADH + H+ + Acetoacetyl-CoA | cytosol | 1.1.1.211, 1.1.1.35 | sud:ST398NM01_0242 | -
rxn01802_c: Glutaryl-CoA:(acceptor) 2,3-oxidoreductase (decarboxylating) | Glutaryl-CoA + FAD + H+ ⇌ CO2 + Crotonyl-CoA + FADH2 | cytosol | 1.3.99.7 | sas:SAS0209 | -
rxn34630_c: Probable Enoyl-Coa Hydratase/Isomerase | Crotonyl-CoA + H2O ⇌ (S)-3-Hydroxybutyryl-CoA | cytosol | 4.2.1.-, 4.2.1.17, 4.2.1.55 | dex:HWD60_13890 | -
rxn31412_c: Butanoyl-CoA:oxygen 2-oxidoreductase | FAD + Butyryl-CoA ⇌ Crotonyl-CoA + FADH2 | cytosol | 1.3.3.6, 1.3.8.1, 1.3.99.- | csh:Closa_3930 | -

Genes: sud:ST398NM01_0181, sar:SAR2013, sud:ST398NM01_2164, dex:HWD60_13890, sud:ST398NM01_0686, sau:SA0143, bals:HWV54_06770, reh:H16_B1699, sud:ST398NM01_0434, sug:SAPIG0650, sas:SAS0209, csh:Closa_3930, sud:ST398NM01_0242